AGORA2 Stenotrophomonas maltophilia PML168: Galactose metabolism
Organism: Stenotrophomonas maltophilia PML168
10 reactions and 15 genes.

- 2-Dehydro-3-deoxy-D-galactonate 6-phosphate ⇌ Glyceraldehyde 3-phosphate + Pyruvate in the cytosol. 2-dehydro-3-deoxy-6-phosphogalactonate aldolase (EC 4.1.2.21), encoded by BN96_RS04610 or (BN96_RS18705 or WP_019183737.1 or WP_019185979.1).
- D-Galactonate → 2-Dehydro-3-deoxy-D-galactonate + Water in the cytosol. galactonate dehydratase (EC 4.2.1.6), encoded by (WP_019183290.1 or BN96_RS04615) or (BN96_RS04615 or WP_019183290.1).
- 3-Ketolactose + Water ⇌ 3-Keto-beta-D-galactose + beta D-glucose in the cytosol. 3-Ketolactose galactohydrolase, encoded by BN96_RS04580.
- Water + Lactose → D-Galactose + D-glucose in the cytosol. b-galactosidase (EC 3.2.1.23), encoded by BN96_RS04580 or BN96_RS04580.
- ATP + D-Galactose → ADP + D-galactopyranose 1-phosphate + proton in the cytosol. Galactokinase (EC 2.7.1.6), no gene assigned.
- D-galactopyranose 1-phosphate + UDPglucose ⇌ D-Glucose 1-phosphate + UDP-D-galactose(2-) in the cytosol. UDPglucose-Hexose-1-Phosphate Uridylyltransferase (EC 2.7.7.12), no gene assigned.
- D-Glucose 1-phosphate + proton + UTP ⇌ Diphosphate + UDPglucose in the cytosol. UTP-Glucose-1-Phosphate Uridylyltransferase (EC 2.7.7.9), encoded by BN96_RS03615 or WP_019183093.1.
- UDPglucose ⇌ UDP-D-galactose(2-) in the cytosol. UDPglucose 4-Epimerase (EC 5.1.3.2), encoded by BN96_RS01000 or WP_019183051.1 or BN96_RS03400.
- L-Galactose + Nicotinamide adenine dinucleotide ⇌ L-Galactono-1,4-lactone + proton + Nicotinamide adenine dinucleotide - reduced in the cytosol. L-galactose:NAD+ 1-oxidoreductase, encoded by BN96_RS11385.
- 1,4-Lactone + Water ⇌ 4-Hydroxyacid + proton in the cytosol. 1,4-Lactone hydroxyacylhydrolase, encoded by WP_019186108.1 or WP_019184867.1.